Pentose and glucuronate interconversions in Enterococcus faecium EnGen0376
Subsystem of AGORA2 Enterococcus faecium EnGen0376, a genome-scale metabolic model of Enterococcus faecium EnGen0376, version 2.01. It holds 23 reactions and 34 genes.

1. D-Arabinonate hydro-lyase
   D-Arabinonate <-> 2-Dehydro-3-deoxy-D-xylonate + H2O  (cytosol)
   Genes: WP_002287570.1

2. L-arabinitol:NADP oxidoreductase, EC 1.1.1.21
   L-arabinitol + NADP+ <-> L-arabinose + H+ + NADPH  (cytosol)
   Genes: I576_RS14185

3. L-arabinose isomerase, EC 5.3.1.4
   L-arabinose <-> L-Ribulose  (cytosol)
   Genes: (araA [WP_002287282.1] or I576_RS16735) or (I576_RS16660 or manA [WP_002294110.1])

4. altronate hydrolase, EC 4.2.1.7
   D-Altronate -> 2-Dehydro-3-deoxy-D-gluconate + H2O  (cytosol)
   Genes: E6A31_RS12030 [WP_002286002.1]

5. 2-dehydro-3-deoxygluconokinase, EC 2.7.1.178, 2.7.1.45
   2-Dehydro-3-deoxy-D-gluconate + ATP -> 2-Dehydro-3-deoxy-D-gluconate 6-phosphate + ADP + H+  (cytosol)
   Genes: I576_RS14225

6. 2-deoxy-D-gluconate 3-dehydrogenase
   2-Dehydro-3-deoxy-D-gluconate + NAD+ <-> 2,5-Diketo-3-deoxy-D-gluconate + H+ + NADH  (cytosol)
   Genes: I576_RS09450

7. 2-deoxy-D-gluconate 3-dehydrogenase
   2-Deoxy-D-gluconate + NAD+ <-> 3-Dehydro-2-deoxy-D-gluconate + H+ + NADH  (cytosol)
   Genes: I576_RS09450

8. GDP-L-galactose phosphorylase
   phosphate + GDP-L-galactose <-> D-galactopyranose 1-phosphate + GDP + H+  (cytosol)
   Genes: WP_002294414.1

9. D-Gluconate:NAD+ 5-oxidoreductase
   D-gluconate + NAD+ <-> 5-Dehydro-D-gluconate + H+ + NADH  (cytosol)
   Genes: E6A31_RS01095 [WP_033582433.1]

10. D-Galactono-1,4-lactone hydroxyacylhydrolase
   gamma-D-Galactonolactone + H2O <-> D-Galactonate + H+  (cytosol)
   Genes: pth [WP_002287401.1]

11. ATP:D-galacturonate 1-phosphotransferase
   ATP + D-Galacturonate <-> ADP + D-Galacturonate 1-phosphate  (cytosol)
   Genes: udk [WP_002289751.1]

12. glucuronate isomerase (D-glucuronate), EC 5.3.1.12
   D-glucuronate <-> D-Fructuronate  (cytosol)
   Genes: I576_RS18760 or uxaC [WP_002303177.1]

13. Mannonate oxidoreductase, EC 1.1.1.57
   D-Mannonate + NAD+ <-> D-Fructuronate + H+ + NADH  (cytosol)
   Genes: I576_RS12355

14. glucuronate isomerase (D-galacturonate), EC 5.3.1.12
   D-Galacturonate <-> D-Tagaturonate  (cytosol)
   Genes: uxaC [WP_002303177.1] or I576_RS18760

15. tagaturonate reductase, EC 1.1.1.58
   D-Altronate + NAD+ <-> H+ + NADH + D-Tagaturonate  (cytosol)
   Genes: I576_RS18770

16. D-mannonate hydrolyase, EC 4.2.1.8
   D-Mannonate -> 2-Dehydro-3-deoxy-D-gluconate + H2O  (cytosol)
   Genes: I576_RS12065 or uxuA [WP_002296654.1] or uxuA [WP_002303246.1] or I576_RS12360

17. L-ribulose-5-phosphate 3-epimerase, EC 5.1.3.22, 5.-.-.-
   L-Ribulose 5-phosphate <-> L-Xylulose 5-phosphate  (cytosol)
   Genes: 1138938.4.2143_38.peg or 1138938.4.719_38.peg

18. L-ribulose-phosphate 4-epimerase, EC 5.1.3.4
   L-Ribulose 5-phosphate <-> D-xylulose 5-phosphate(2-)  (cytosol)
   Genes: I576_RS18085 or E6A31_RS10670 [WP_002287284.1] or I576_RS14335 or I576_RS16740

19. UDP galactose:undecaprenyl-phosphate galactose phosphotransferase
   Undecaprenyl phosphate + UDP-D-galactose(2-) <-> alpha-D-Galactosyl-diphosphoundecaprenol + UMP  (cytosol)
   Genes: I576_RS07120 or I576_RS14785

20. UDP-L-arabinose 4-epimerase
   UDP-L-arabinose <-> UDP-alpha-D-xylose(2-)  (cytosol)
   Genes: E6A31_RS06845 [WP_002287767.1] or WP_002289253.1

21. UDP-glucose 4,6-hydro-lyase (UDP-4-dehydro-6-deoxy-D-glucose-forming)
   UDPglucose <-> H2O + UDP-4-dehydro-6-deoxy-D-glucose  (cytosol)
   Genes: uxuA [WP_002303246.1] or I576_RS12360 or I576_RS12065 or uxuA [WP_002296654.1]

22. UDPglucoseNAD+ oxidoreductase, EC 1.1.1.22
   H2O + 2 NAD+ + UDPglucose <-> 3 H+ + 2 NADH + UDP-D-glucuronate  (cytosol)
   Genes: WP_002312259.1 or I576_RS14780

23. xylose isomerase, EC 5.3.1.5
   aldehydo-D-xylose <-> D-xylulose  (cytosol)
   Genes: E6A31_RS08105 [WP_002288574.1] or I576_RS10960